# DNA replication - Methylobacterium sp. AMS5
KEGG pathway meta03030
Organism: Methylobacterium sp. AMS5 (Prokaryotes > Bacteria > Alphaproteobacteria > Methylobacterium)
Projected from a reference pathway through KEGG orthologs, so not all of it need apply to this organism.
Class: Genetic Information Processing > Replication and repair

Genes
- Y590_01090: DNA polymerase III [K02342; EC 2.7.7.7]
- Y590_06935: DNA polymerase III subunit epsilon [K02342; EC 2.7.7.7]
- Y590_20740: DNA polymerase III subunit epsilon [K02342; EC 2.7.7.7]
- Y590_25555: exonuclease [K02342; EC 2.7.7.7]
- Y590_04320: DNA polymerase III subunit alpha [K02337; EC 2.7.7.7]
- Y590_25725: DNA polymerase III [K02337; EC 2.7.7.7]
- Y590_08920: DNA polymerase III subunit gamma/tau [K02343; EC 2.7.7.7]
- Y590_20920: XRE family transcriptional regulator [K02341; EC 2.7.7.7]
- Y590_07420: DNA polymerase III subunit delta [K02340; EC 2.7.7.7]
- Y590_23825: DNA polymerase III subunit chi [K02339; EC 2.7.7.7]
- Y590_00010: DNA polymerase III subunit beta [K02338; EC 2.7.7.7]
- Y590_19590: replicative DNA helicase [K02314; EC 5.6.2.3]
- Y590_25045: DNA helicase [K02314; EC 5.6.2.3]
- Y590_02095: DNA primase [K02316; EC 2.7.7.101]
- Y590_25035: hypothetical protein [K02316; EC 2.7.7.101]
- Y590_10775: single-stranded DNA-binding protein [K03111]
- rnhA (Y590_00270): ribonuclease H [K03469; EC 3.1.26.4]
- Y590_03655: ribonuclease H [K03469; EC 3.1.26.4]
- Y590_08565: ribonuclease H [K03470; EC 3.1.26.4]
- Y590_11765: DNA polymerase I [K02335; EC 2.7.7.7]
- Y590_23755: DNA ligase [K01972; EC 6.5.1.2]
